Gut microbiome atlas model msp_0071: Streptomycin biosynthesis
Organism: Roseburia hominis (metagenomic species pangenome msp_0071)
6 reactions.
The model file names no subsystems; reactions are grouped by the subsystem or pathway that their identifiers have in BiGG, VMH, KEGG or MetaCyc, so a group may be only a fragment of its pathway.

1. ATP:D-glucose 6-phosphotransferase (rxn00216), EC 2.7.1.1, 2.7.1.2
   ATP + D-Glucose -> ADP + D-glucose-6-phosphate  (cytosol)

2. 1D-myo-Inositol 3-phosphate phosphahydrolase (rxn00883), EC 3.1.3.25
   H2O + Inositol 3-phosphate -> Phosphate + H+ + L-Inositol  (cytosol)

3. dTTP:alpha-D-glucose-1-phosphate thymidylyltransferase (rxn01675), EC 2.7.7.24, 2.7.7.33
   Glucose-1-phosphate + TTP <-> PPi + dTDPglucose  (cytosol)

4. dTDPglucose 4,6-hydro-lyase (rxn01997), EC 4.2.1.46
   dTDPglucose -> H2O + dTDP-4-oxo-6-deoxy-D-glucose  (cytosol)

5. dTDP-4-dehydro-6-deoxy-D-glucose 3,5-epimerase (rxn02000), EC 5.1.3.13
   dTDP-4-oxo-6-deoxy-D-glucose <-> dTDP-4-oxo-L-rhamnose  (cytosol)

6. dTDP-6-deoxy-L-mannose:NADP+ 4-oxidoreductase (rxn02003), EC 1.1.1.133
   NADPH + H+ + dTDP-4-oxo-L-rhamnose -> NADP + dTDP-rhamnose  (cytosol)